Aminoacyl-tRNA biosynthesis in Campylobacter hominis (metagenomic species pangenome msp_0963c)
Subsystem of Gut microbiome atlas model msp_0963c, a genome-scale metabolic model of Campylobacter hominis (metagenomic species pangenome msp_0963c). It holds 17 reactions.
The model file names no subsystems; reactions are grouped by the subsystem or pathway that their identifiers have in BiGG, VMH, KEGG or MetaCyc, so a group may be only a fragment of its pathway.

reaction | equation | compartment | EC | gene rule | PMID
rxn06280: L-Tyrosine:tRNA(Tyr) ligase (AMP-forming) | ATP + H+ + L-Tyrosine + tRNA(Tyr) -> PPi + AMP + L-Tyrosyl-tRNA(Tyr) | cytosol | 6.1.1.1 | - | -
rxn06300: L-Alanine:tRNA(Ala) ligase (AMP-forming) | ATP + L-Alanine + H+ + tRNA(Ala) -> PPi + AMP + L-Alanyl-tRNA | cytosol | 6.1.1.7 | - | -
rxn06432: L-Arginine:tRNA(Arg) ligase (AMP-forming) | ATP + L-Arginine + H+ + tRNA(Arg) -> PPi + AMP + L-Arginyl-tRNA | cytosol | 6.1.1.19 | - | -
rxn06435: L-Cysteine:tRNA(Cys) ligase (AMP-forming) | ATP + H+ + L-Cysteine + tRNA(Cys) -> PPi + AMP + L-Cysteinyl-tRNA(Cys) | cytosol | 6.1.1.16 | - | -
rxn06437: L-Glutamine:tRNA(Gln) ligase (AMP-forming) | ATP + L-Glutamine + H+ + tRNA(Gln) -> PPi + AMP + Gln-tRNA(Gln) | cytosol | 6.1.1.18 | - | -
rxn06438: Glycine:tRNA(Gly) ligase (AMP-forming) | ATP + Glycine + H+ + tRNA(Gly) -> PPi + AMP + Glycyl-tRNA(Gly) | cytosol | 6.1.1.14 | - | -
rxn06439: L-Histidine:tRNA(His) ligase (AMP-forming) | ATP + H+ + L-Histidine + tRNA(His) -> PPi + AMP + L-Histidyl-tRNA(His) | cytosol | 6.1.1.21 | - | -
rxn06440: L-Isoleucine:tRNA(Ile) ligase (AMP-forming) | ATP + H+ + L-Isoleucine + tRNA(Ile) -> PPi + AMP + L-Isoleucyl-tRNA(Ile) | cytosol | 6.1.1.5 | - | -
rxn06441: L-Leucine:tRNA(Leu) ligase (AMP-forming) | ATP + H+ + L-Leucine + tRNA(Leu) -> PPi + AMP + L-Leucyl-tRNA | cytosol | 6.1.1.4 | - | -
rxn06443: L-Methionine:tRNAMet ligase (AMP-forming) | ATP + L-Methionine + H+ + tRNA(Met) -> PPi + AMP + L-Methionyl-tRNA | cytosol | 6.1.1.10 | - | -
rxn06444: L-Phenylalanine:tRNA(Ala) ligase (AMP-forming) | ATP + L-Phenylalanine + H+ + tRNA(Phe) -> PPi + AMP + L-Phenylalanyl-tRNA(Phe) | cytosol | 6.1.1.20 | - | -
rxn06445: L-Proline:tRNA(Pro) ligase (AMP-forming) | ATP + H+ + L-Proline + tRNA(Pro) -> PPi + AMP + L-Prolyl-tRNA(Pro) | cytosol | 6.1.1.15 | - | -
rxn06446: L-Serine:tRNA(Ser) ligase (AMP-forming) | ATP + L-Serine + tRNA(Ser) -> PPi + AMP + L-Seryl-tRNA(Ser) | cytosol | 6.1.1.11 | - | -
rxn06447: L-Threonine:tRNA(Thr) ligase (AMP-forming) | ATP + L-Threonine + tRNA(Thr) -> PPi + AMP + L-Threonyl-tRNA(Thr) | cytosol | 6.1.1.3 | - | -
rxn06448: L-Tryptophan -tRNA(Trp) ligase (AMP-forming) | ATP + L-Tryptophan + H+ + tRNA(Trp) -> PPi + AMP + L-Tryptophanyl-tRNA(Trp) | cytosol | 6.1.1.2 | - | -
rxn06449: L-Valine:tRNAVal ligase (AMP-forming) | ATP + H+ + L-Valine + tRNA(Val) -> PPi + AMP + L-Valyl-tRNA(Val) | cytosol | 6.1.1.9 | - | -
rxn06936: L-Aspartate:tRNA(Asp) ligase (AMP-forming) | ATP + L-Aspartate + H+ + tRNA(Asp) -> PPi + AMP + L-Aspartyl-tRNA(Asp) | cytosol | 6.1.1.12, 6.1.1.23 | - | -